Alternate Carbon Metabolism in Escherichia coli str. K-12 substr. MG1655 (part 1 of 2)
Subsystem of annotated_iML1515_irreversible_V0_AlterDfv2 (MauxFear/MAFBA), a genome-scale metabolic model of Escherichia coli str. K-12 substr. MG1655. It holds 293 reactions and 231 genes.

1. B-galactosidase, EC 3.2.1.23
   Lactose + H2O -> D-Glucose + D-Galactose  (cytosol)
   Genes: lacZ

2. Galactokinase, EC 2.7.1.6
   ATP + D-Galactose -> H+ + ADP + Alpha-D-Galactose 1-phosphate  (cytosol)
   Genes: galK

3. UDPglucose--hexose-1-phosphate uridylyltransferase, EC 2.7.7.12
   Alpha-D-Galactose 1-phosphate + UDPglucose -> UDPgalactose + D-Glucose 1-phosphate  (cytosol)
   Genes: galT

4. Phosphoglucomutase, EC 5.4.2.2
   D-Glucose 1-phosphate -> D-Glucose 6-phosphate  (cytosol)
   Genes: yqaB or pgm or ycjU

5. Alpha,alpha-trehalose-phosphate synthase (UDP-forming), EC 2.4.1.15
   UDPglucose + D-Glucose 6-phosphate -> H+ + Alpha,alpha'-Trehalose 6-phosphate + UDP  (cytosol)
   Genes: otsA

6. Trehalose-6-phosphate hydrolase, EC 3.2.1.93
   H2O + Alpha,alpha'-Trehalose 6-phosphate -> D-Glucose + D-Glucose 6-phosphate  (cytosol)
   Genes: treC

7. Phosphoglucomutase, EC 5.4.2.2, 5.4.2.6
   D-Glucose 6-phosphate -> D-Glucose 1-phosphate  (cytosol)
   Genes: yqaB or pgm or ycjU

8. UDPglucose--hexose-1-phosphate uridylyltransferase, EC 2.7.7.12
   UDPgalactose + D-Glucose 1-phosphate -> Alpha-D-Galactose 1-phosphate + UDPglucose  (cytosol)
   Genes: galT

9. Galactokinase, EC 2.7.1.6
   H+ + ADP + Alpha-D-Galactose 1-phosphate -> ATP + D-Galactose  (cytosol)
   Genes: galK

10. UDPglucose 4-epimerase, EC 5.1.3.2
   UDPglucose -> UDPgalactose  (cytosol)
   Genes: galE

11. UDPglucose 4-epimerase, EC 5.1.3.2
   UDPgalactose -> UDPglucose  (cytosol)
   Genes: galE

12. Maltodextrin phosphorylase (maltohexaose), EC 2.4.1.1
   D-Glucose 1-phosphate + Maltopentaose -> Phosphate + Maltohexaose  (cytosol)
   Genes: malP

13. Maltodextrin phosphorylase (maltohexaose), EC 2.4.1.1
   Phosphate + Maltohexaose -> D-Glucose 1-phosphate + Maltopentaose  (cytosol)
   Genes: malP

14. Maltodextrin phosphorylase (maltoheptaose), EC 2.4.1.1
   D-Glucose 1-phosphate + Maltohexaose -> Phosphate + Maltoheptaose  (cytosol)
   Genes: malP

15. Maltodextrin phosphorylase (maltoheptaose), EC 2.4.1.1
   Phosphate + Maltoheptaose -> D-Glucose 1-phosphate + Maltohexaose  (cytosol)
   Genes: malP

16. Maltodextrin phosphorylase (maltopentaose), EC 2.4.1.1
   D-Glucose 1-phosphate + Maltotetraose -> Phosphate + Maltopentaose  (cytosol)
   Genes: malP

17. Maltodextrin glucosidase (maltopentaose), EC 3.2.1.20
   Maltopentaose + H2O -> D-Glucose + Maltotetraose  (cytosol)
   Genes: malZ

18. Xylose isomerase, EC 5.3.1.5
   D-Glucose -> D-Fructose  (cytosol)
   Genes: xylA

19. Hexokinase (D-fructose:ATP), EC 2.7.1.4
   D-Fructose + ATP -> H+ + ADP + D-Fructose 6-phosphate  (cytosol)
   Genes: mak

20. D-fructose 6-phosphate phosphatase, EC 3.1.3.23
   H2O + D-Fructose 6-phosphate -> D-Fructose + Phosphate  (cytosol)
   Genes: ybiV or yidA or yqaB or hxpA or yigL

21. Xylose isomerase, EC 5.3.1.5
   D-Fructose -> D-Glucose  (cytosol)
   Genes: xylA

22. D-glucose O-acetyltransferase, EC 2.3.1.79
   Acetyl-CoA + D-Glucose -> 6-Acetyl-D-glucose + Coenzyme A  (cytosol)
   Genes: maa

23. D-glucose O-acetyltransferase, EC 2.3.1.79
   6-Acetyl-D-glucose + Coenzyme A -> Acetyl-CoA + D-Glucose  (cytosol)
   Genes: maa

24. Acetyl-CoA:acetoacetyl-CoA transferase, EC 2.8.3.8
   Acetyl-CoA + Acetoacetate -> Acetate + Acetoacetyl-CoA  (cytosol)
   Genes: (atoA and atoD) or ydiF

25. Acetyl-CoA:butyrate-CoA transferase, EC 2.8.3.8
   Acetyl-CoA + Butyrate (n-C4:0) -> Acetate + Butanoyl-CoA  (cytosol)
   Genes: atoA and atoD

26. Maltose O-acetyltransferase, EC 2.3.1.79
   Acetyl-CoA + Maltose -> Acetyl-maltose + Coenzyme A  (cytosol)
   Genes: maa

27. Maltose O-acetyltransferase, EC 2.3.1.79
   Acetyl-maltose + Coenzyme A -> Acetyl-CoA + Maltose  (cytosol)
   Genes: maa

28. Acetyl-CoA:hexanoate-CoA transferase, EC 2.8.3.8
   Acetyl-CoA + Hexanoate (n-C6:0) -> Acetate + Hexanoyl-CoA (n-C6:0CoA)  (cytosol)
   Genes: atoA and atoD

29. Amylomaltase (maltotriose), EC 2.4.1.25
   Maltose + Maltotriose -> D-Glucose + Maltotetraose  (cytosol)
   Genes: malQ

30. Maltodextrin glucosidase (maltotetraose), EC 3.2.1.20
   Maltotetraose + H2O -> D-Glucose + Maltotriose  (cytosol)
   Genes: malZ

31. Maltodextrin glucosidase (maltotriose), EC 3.2.1.20
   H2O + Maltotriose -> Maltose + D-Glucose  (cytosol)
   Genes: malZ

32. Amylomaltase (maltopentaose), EC 2.4.1.25
   Maltose + Maltopentaose -> D-Glucose + Maltohexaose  (cytosol)
   Genes: malQ

33. Maltodextrin glucosidase (maltohexaose), EC 3.2.1.20
   Maltohexaose + H2O -> D-Glucose + Maltopentaose  (cytosol)
   Genes: malZ

34. Maltodextrin phosphorylase (maltopentaose), EC 2.4.1.1
   Phosphate + Maltopentaose -> D-Glucose 1-phosphate + Maltotetraose  (cytosol)
   Genes: malP

35. Amylomaltase (maltotetraose), EC 2.4.1.25
   Maltose + Maltotetraose -> D-Glucose + Maltopentaose  (cytosol)
   Genes: malQ

36. Amylomaltase (maltohexaose), EC 2.4.1.25
   Maltose + Maltohexaose -> D-Glucose + Maltoheptaose  (cytosol)
   Genes: malQ

37. Maltodextrin glucosidase (maltoheptaose), EC 3.2.1.20
   H2O + Maltoheptaose -> D-Glucose + Maltohexaose  (cytosol)
   Genes: malZ

38. Mannose-6-phosphate isomerase, EC 5.3.1.8
   D-Fructose 6-phosphate -> D-Mannose 6-phosphate  (cytosol)
   Genes: manA

39. Mannose-6-phosphate isomerase, EC 5.3.1.8
   D-Mannose 6-phosphate -> D-Fructose 6-phosphate  (cytosol)
   Genes: manA

40. Sorbitol-6-phosphate dehydrogenase, EC 1.1.1.140
   H+ + D-Fructose 6-phosphate + Nicotinamide adenine dinucleotide - reduced -> Nicotinamide adenine dinucleotide + D-Sorbitol 6-phosphate  (cytosol)
   Genes: srlD

41. Sorbitol-6-phosphate dehydrogenase, EC 1.1.1.140
   Nicotinamide adenine dinucleotide + D-Sorbitol 6-phosphate -> H+ + D-Fructose 6-phosphate + Nicotinamide adenine dinucleotide - reduced  (cytosol)
   Genes: srlD

42. Mannitol-1-phosphate 5-dehydrogenase, EC 1.1.1.17
   H+ + D-Fructose 6-phosphate + Nicotinamide adenine dinucleotide - reduced -> Nicotinamide adenine dinucleotide + D-Mannitol 1-phosphate  (cytosol)
   Genes: mtlD

43. Mannitol-1-phosphate 5-dehydrogenase, EC 1.1.1.17
   Nicotinamide adenine dinucleotide + D-Mannitol 1-phosphate -> H+ + D-Fructose 6-phosphate + Nicotinamide adenine dinucleotide - reduced  (cytosol)
   Genes: mtlD

44. Allulose 6-phosphate epimerase, EC 5.1.3.-
   D-Fructose 6-phosphate -> Allulose 6-phosphate  (cytosol)
   Genes: alsE

45. Allulose 6-phosphate epimerase, EC 5.1.3.-
   Allulose 6-phosphate -> D-Fructose 6-phosphate  (cytosol)
   Genes: alsE

46. Allose 6-phosphate isomerase, EC 5.3.1.6
   Allulose 6-phosphate -> D-Allose 6-phosphate  (cytosol)
   Genes: rpiB

47. Allose 6-phosphate isomerase, EC 5.3.1.6
   D-Allose 6-phosphate -> Allulose 6-phosphate  (cytosol)
   Genes: rpiB

48. Mannose 6-phosphate phosphatase, EC 3.1.3.23
   H2O + D-Mannose 6-phosphate -> Phosphate + D-Mannose  (cytosol)
   Genes: ybiV or hxpB or yidA or yigL

49. Hexokinase (D-mannose:ATP), EC 2.7.1.1, 2.7.1.7
   ATP + D-Mannose -> H+ + ADP + D-Mannose 6-phosphate  (cytosol)

50. Phosphomannomutase, EC 5.4.2.8
   D-Mannose 6-phosphate -> D-Mannose 1-phosphate  (cytosol)
   Genes: cpsG

51. Phosphomannomutase, EC 5.4.2.8
   D-Mannose 1-phosphate -> D-Mannose 6-phosphate  (cytosol)
   Genes: cpsG

52. Fructoselysine phosphate deglycase, EC 3.5.-.-
   L-Lysine + D-Glucose 6-phosphate -> Fructoselysine Phosphate + H2O  (cytosol)
   Genes: frlB

53. Fructoselysine phosphate deglycase, EC 3.5.-.-
   Fructoselysine Phosphate + H2O -> L-Lysine + D-Glucose 6-phosphate  (cytosol)
   Genes: frlB

54. Trehalose-phosphatase, EC 3.1.3.12
   H2O + Alpha,alpha'-Trehalose 6-phosphate -> Phosphate + Trehalose  (cytosol)
   Genes: otsB

55. Alpha,alpha-trehalase, EC 3.2.1.28
   Trehalose + H2O -> 2 D-Glucose  (cytosol)
   Genes: treF

56. Aldehyde dehydrogenase (butanal, NAD)
   Butanal + Nicotinamide adenine dinucleotide + H2O -> 2 H+ + Butyrate (n-C4:0) + Nicotinamide adenine dinucleotide - reduced  (cytosol)

57. Cinnamate dioxygenase, EC 1.18.1.3
   H+ + O2 + Trans-Cinnamate + Nicotinamide adenine dinucleotide - reduced -> Nicotinamide adenine dinucleotide + Cis-3-(3-carboxyethenyl)-3,5-cyclohexadiene-1,2-diol  (cytosol)
   Genes: hcaD and hcaE and hcaC and hcaF

58. 2,3-dihydroxycinnamate dehydrogenase, EC 1.3.1.87
   Nicotinamide adenine dinucleotide + Cis-3-(3-carboxyethenyl)-3,5-cyclohexadiene-1,2-diol -> H+ + 2,3-dihydroxicinnamic acid + Nicotinamide adenine dinucleotide - reduced  (cytosol)
   Genes: hcaB

59. 2,3-dihydroxycinnamate 1,2-dioxygenase, EC 1.13.11.16
   O2 + 2,3-dihydroxicinnamic acid -> H+ + 2-hydroxy-6-ketononatrienedioate  (cytosol)
   Genes: mhpB

60. 2-hydroxy-6-ketononotrienedioate hydrolase, EC 3.7.1.14
   2-hydroxy-6-ketononatrienedioate + H2O -> H+ + Fumarate + 2-Oxopent-4-enoate  (cytosol)
   Genes: mhpC

61. 2-oxopent-4-enoate hydratase, EC 4.2.1.80
   H2O + 2-Oxopent-4-enoate -> 4-Hydroxy-2-oxopentanoate  (cytosol)
   Genes: mhpD

62. 4-hydroxy-2-oxopentanoate aldolase, EC 4.1.3.39
   4-Hydroxy-2-oxopentanoate -> Pyruvate + Acetaldehyde  (cytosol)
   Genes: mhpE

63. Aldehyde dehydrogenase (acetaldehyde, NADP), EC 1.1.1.2
   Nicotinamide adenine dinucleotide phosphate + H2O + Acetaldehyde -> 2 H+ + Acetate + Nicotinamide adenine dinucleotide phosphate - reduced  (cytosol)
   Genes: aldB or yqhD or yghA or ybbO or ahr

64. 2-dehydro-3-deoxy-6-phosphogalactonate aldolase, EC 4.1.2.21
   Glyceraldehyde 3-phosphate + Pyruvate -> 2-Dehydro-3-deoxy-D-galactonate 6-phosphate  (cytosol)
   Genes: dgoA

65. 2-dehydro-3-deoxy-6-phosphogalactonate aldolase, EC 4.1.2.21
   2-Dehydro-3-deoxy-D-galactonate 6-phosphate -> Glyceraldehyde 3-phosphate + Pyruvate  (cytosol)
   Genes: dgoA

66. Glyceraldehyde-3-phosphate phosphatase, EC 3.1.3.23
   Glyceraldehyde 3-phosphate + H2O -> D-Glyceraldehyde + Phosphate  (cytosol)
   Genes: hxpB

67. Alcohol dehydrogenase (glycerol), EC 1.1.1.1
   H+ + D-Glyceraldehyde + Nicotinamide adenine dinucleotide - reduced -> Nicotinamide adenine dinucleotide + Glycerol  (cytosol)
   Genes: adhP or adhE

68. Glycerol kinase, EC 2.7.1.30
   ATP + Glycerol -> H+ + Glycerol 3-phosphate + ADP  (cytosol)
   Genes: glpK

69. Glycerol-3-phosphatase, EC 3.1.3.5
   Glycerol 3-phosphate + H2O -> Phosphate + Glycerol  (cytosol)
   Genes: ybiV or umpH

70. Glycerol dehydrogenase, EC 1.1.1.6
   Nicotinamide adenine dinucleotide + Glycerol -> H+ + Dihydroxyacetone + Nicotinamide adenine dinucleotide - reduced  (cytosol)
   Genes: gldA

71. Dihydroxyacetone phosphotransferase, EC 2.7.1.121
   Phosphoenolpyruvate + Dihydroxyacetone -> Dihydroxyacetone phosphate + Pyruvate  (cytosol)
   Genes: dhaK and dhaM and ptsI and ptsH and dhaL

72. Alkaline phosphatase, EC 3.1.3.-
   Dihydroxyacetone phosphate + H2O -> Phosphate + Dihydroxyacetone  (cytosol)
   Genes: yqaB

73. Rhamnulose-1-phosphate aldolase, EC 4.1.2.19
   Dihydroxyacetone phosphate + L-Lactaldehyde -> L-Rhamnulose 1-phosphate  (cytosol)
   Genes: rhaD

74. Rhamnulose-1-phosphate aldolase, EC 4.1.2.19
   L-Rhamnulose 1-phosphate -> Dihydroxyacetone phosphate + L-Lactaldehyde  (cytosol)
   Genes: rhaD

75. Tagatose-bisphosphate aldolase, EC 4.1.2.40
   Dihydroxyacetone phosphate + Glyceraldehyde 3-phosphate -> D-Tagatose 1,6-biphosphate  (cytosol)
   Genes: (kbaZ and kbaY) or (gatZ and gatY)

76. Tagatose-bisphosphate aldolase, EC 4.1.2.40
   D-Tagatose 1,6-biphosphate -> Dihydroxyacetone phosphate + Glyceraldehyde 3-phosphate  (cytosol)
   Genes: (kbaZ and kbaY) or (gatZ and gatY)

77. Glycerol-3-phosphate dehydrogenase (NADP), EC 1.1.1.94
   H+ + Dihydroxyacetone phosphate + Nicotinamide adenine dinucleotide phosphate - reduced -> Glycerol 3-phosphate + Nicotinamide adenine dinucleotide phosphate  (cytosol)
   Genes: gpsA

78. Glycerol-3-phosphate dehydrogenase (NADP), EC 1.1.1.94
   Glycerol 3-phosphate + Nicotinamide adenine dinucleotide phosphate -> H+ + Dihydroxyacetone phosphate + Nicotinamide adenine dinucleotide phosphate - reduced  (cytosol)
   Genes: gpsA

79. L-fuculose 1-phosphate aldolase, EC 4.1.2.17
   Dihydroxyacetone phosphate + L-Lactaldehyde -> L-Fuculose 1-phosphate  (cytosol)
   Genes: ygbL or fucA

80. L-fuculose 1-phosphate aldolase, EC 4.1.2.17
   L-Fuculose 1-phosphate -> Dihydroxyacetone phosphate + L-Lactaldehyde  (cytosol)
   Genes: ygbL or fucA

81. Lacaldehyde reductase (S-propane-1,2-diol forming), EC 1.1.1.77
   H+ + L-Lactaldehyde + Nicotinamide adenine dinucleotide - reduced -> Nicotinamide adenine dinucleotide + (S)-Propane-1,2-diol  (cytosol)
   Genes: fucO

82. Lacaldehyde reductase (S-propane-1,2-diol forming), EC 1.1.1.77
   Nicotinamide adenine dinucleotide + (S)-Propane-1,2-diol -> H+ + L-Lactaldehyde + Nicotinamide adenine dinucleotide - reduced  (cytosol)
   Genes: fucO

83. Lactaldehyde dehydrogenase, EC 1.2.1.22
   Nicotinamide adenine dinucleotide + L-Lactaldehyde + H2O -> 2 H+ + L-Lactate + Nicotinamide adenine dinucleotide - reduced  (cytosol)
   Genes: aldA

84. Lacaldehyde reductase (S-propane-1,2-diol forming), EC 1.1.1.2
   H+ + L-Lactaldehyde + Nicotinamide adenine dinucleotide phosphate - reduced -> Nicotinamide adenine dinucleotide phosphate + (S)-Propane-1,2-diol  (cytosol)
   Genes: yahK

85. 2-keto-3-deoxy-L-rhamnonate aldolase, EC 4.1.2.53
   L-Lactaldehyde + Pyruvate -> 2-dehydro-3-deoxy-L-rhamnonate  (cytosol)
   Genes: yfaU

86. 2-keto-3-deoxy-L-rhamnonate aldolase, EC 4.1.2.53
   2-dehydro-3-deoxy-L-rhamnonate -> L-Lactaldehyde + Pyruvate  (cytosol)
   Genes: yfaU

87. Methylisocitrate lyase, EC 4.1.3.30
   Succinate + Pyruvate -> Methylisocitrate  (cytosol)
   Genes: prpB

88. Methylisocitrate lyase, EC 4.1.3.30
   Methylisocitrate -> Succinate + Pyruvate  (cytosol)
   Genes: prpB

89. 2-dehydro-3-deoxy-D-arabinonate Aldolase, EC 4.1.2.28
   Pyruvate + Glycolaldehyde -> 2-dehydro-3-deoxy-D-arabinonate  (cytosol)
   Genes: yjhH or yagE

90. 2-dehydro-3-deoxy-D-arabinonate Aldolase, EC 4.1.2.28
   2-dehydro-3-deoxy-D-arabinonate -> Pyruvate + Glycolaldehyde  (cytosol)
   Genes: yjhH or yagE

91. D-xylonate dehydratase, EC 4.2.1.82
   H2O + 2-dehydro-3-deoxy-D-arabinonate -> D-Xylonate  (cytosol)
   Genes: yagF or yjhG

92. D-xylonate dehydratase, EC 4.2.1.82
   D-Xylonate -> H2O + 2-dehydro-3-deoxy-D-arabinonate  (cytosol)
   Genes: yagF or yjhG

93. Propanoyl-CoA: succinate CoA-transferase, EC 2.8.3.-
   Propanoyl-CoA + Succinate -> Propionate (n-C3:0) + Succinyl-CoA  (cytosol)
   Genes: scpC

94. Acetate-CoA ligase (ADP-forming), EC 6.2.1.1, 6.2.1.17
   ATP + Propionate (n-C3:0) + Coenzyme A -> ADP + Phosphate + Propanoyl-CoA  (cytosol)
   Genes: acs or prpE

95. Phosphate acetyltransferase, EC 2.3.1.8
   Phosphate + Propanoyl-CoA -> Propanoyl phosphate + Coenzyme A  (cytosol)
   Genes: pta

96. Propionate kinase, EC 2.7.2.15
   Propanoyl phosphate + ADP -> ATP + Propionate (n-C3:0)  (cytosol)
   Genes: tdcD

97. Propionate kinase, EC 2.7.2.15
   ATP + Propionate (n-C3:0) -> Propanoyl phosphate + ADP  (cytosol)
   Genes: tdcD

98. 2-methylcitrate synthase, EC 2.3.3.5
   Propanoyl-CoA + H2O + Oxaloacetate -> H+ + 2-Methylcitrate + Coenzyme A  (cytosol)
   Genes: prpC

99. 2-methylcitrate dehydratase, EC 4.2.1.79
   2-Methylcitrate -> Cis-2-Methylaconitate + H2O  (cytosol)
   Genes: prpD

100. 2-methylisocitrate dehydratase, EC 4.2.1.99
   Cis-2-Methylaconitate + H2O -> Methylisocitrate  (cytosol)
   Genes: acnB

101. 2-methylisocitrate dehydratase, EC 4.2.1.99
   Methylisocitrate -> Cis-2-Methylaconitate + H2O  (cytosol)
   Genes: acnB

102. Propanoyl-CoA:NADP+ 2-oxidoreductase, EC 1.3.1.84
   Propanoyl-CoA + Nicotinamide adenine dinucleotide phosphate -> H+ + Nicotinamide adenine dinucleotide phosphate - reduced + Propenoyl-CoA  (cytosol)
   Genes: yhdH

103. Propanoyl-CoA:NADP+ 2-oxidoreductase, EC 1.3.1.84
   H+ + Nicotinamide adenine dinucleotide phosphate - reduced + Propenoyl-CoA -> Propanoyl-CoA + Nicotinamide adenine dinucleotide phosphate  (cytosol)
   Genes: yhdH

104. Methylmalonyl-CoA mutase, EC 5.4.99.2
   Succinyl-CoA -> (S)-Methylmalonyl-CoA  (cytosol)
   Genes: scpA

105. Methylmalonyl-CoA decarboxylase, EC 4.1.1.41, 7.2.4.3
   H+ + (S)-Methylmalonyl-CoA -> Propanoyl-CoA + CO2  (cytosol)
   Genes: scpB

106. L-rhamnonate dehydratase, EC 4.2.1.90
   2-dehydro-3-deoxy-L-rhamnonate + H2O -> L-rhamnonate  (cytosol)
   Genes: rhmD

107. L-rhamnonate dehydratase, EC 4.2.1.90
   L-rhamnonate -> 2-dehydro-3-deoxy-L-rhamnonate + H2O  (cytosol)
   Genes: rhmD

108. Alcohol dehydrogenase (glycerol), EC 1.1.1.1
   Nicotinamide adenine dinucleotide + Glycerol -> H+ + D-Glyceraldehyde + Nicotinamide adenine dinucleotide - reduced  (cytosol)
   Genes: adhP or adhE

109. Phosphoglycolate phosphatase, EC 3.1.3.18
   2-Phosphoglycolate + H2O -> Glycolate + Phosphate  (cytosol)
   Genes: gph

110. Glycolate oxidase, EC 1.1.3.15
   Glycolate + Ubiquinone-8 -> Glyoxylate + Ubiquinol-8  (cytosol)
   Genes: glcD and glcE and glcF

111. Glycolate oxidase, EC 1.1.3.15
   Glycolate + Menaquinone 8 -> Glyoxylate + Menaquinol 8  (cytosol)
   Genes: glcD and glcE and glcF

112. Glycolate oxidase, EC 1.1.3.15
   Glycolate + 2-Demethylmenaquinone 8 -> Glyoxylate + 2-Demethylmenaquinol 8  (cytosol)
   Genes: glcD and glcE and glcF

113. L(+)-tartrate dehydratase, EC 4.2.1.32
   L-tartrate -> H2O + Oxaloacetate  (cytosol)
   Genes: ttdB and ttdA

114. 2,5-diketo-D-gluconate reductase (NADPH), EC 1.1.1.79, 1.1.1.81
   H+ + 2,5-diketo-D-gluconate + Nicotinamide adenine dinucleotide phosphate - reduced -> Nicotinamide adenine dinucleotide phosphate + 5-Dehydro-D-gluconate  (cytosol)
   Genes: ghrB

115. L-idonate 5-dehydrogenase, EC 1.1.1.264
   H+ + 5-Dehydro-D-gluconate + Nicotinamide adenine dinucleotide - reduced -> Nicotinamide adenine dinucleotide + L-Idonate  (cytosol)
   Genes: idnD

116. L-idonate 5-dehydrogenase, EC 1.1.1.264
   Nicotinamide adenine dinucleotide + L-Idonate -> H+ + 5-Dehydro-D-gluconate + Nicotinamide adenine dinucleotide - reduced  (cytosol)
   Genes: idnD

117. L-indonate 5-dehydrogenase (NADP), EC 1.1.1.264
   H+ + 5-Dehydro-D-gluconate + Nicotinamide adenine dinucleotide phosphate - reduced -> L-Idonate + Nicotinamide adenine dinucleotide phosphate  (cytosol)
   Genes: idnD

118. 5-dehydro-D-gluconate reductase, EC 1.1.1.69
   H+ + 5-Dehydro-D-gluconate + Nicotinamide adenine dinucleotide phosphate - reduced -> D-Gluconate + Nicotinamide adenine dinucleotide phosphate  (cytosol)
   Genes: idnO

119. Gluconokinase, EC 2.7.1.12
   ATP + D-Gluconate -> H+ + ADP + 6-Phospho-D-gluconate  (cytosol)
   Genes: gntK or idnK

120. Phosphogluconate phosphatase, EC 3.1.3.-
   6-Phospho-D-gluconate + H2O -> Phosphate + D-Gluconate  (cytosol)
   Genes: yieH or yqaB

121. 5-keto-D-gluconate 5-reductase, EC 1.1.1.127
   Nicotinamide adenine dinucleotide + D-Gluconate -> H+ + 5-Dehydro-D-gluconate + Nicotinamide adenine dinucleotide - reduced  (cytosol)
   Genes: kduD or idnO

122. 5-keto-D-gluconate 5-reductase, EC 1.1.1.127
   H+ + 5-Dehydro-D-gluconate + Nicotinamide adenine dinucleotide - reduced -> Nicotinamide adenine dinucleotide + D-Gluconate  (cytosol)
   Genes: kduD or idnO

123. N-Acetylneuraminate lyase, EC 4.1.3.3
   N-Acetylneuraminate -> N-Acetyl-D-mannosamine + Pyruvate  (cytosol)
   Genes: nanA

124. N-acetyl-D-mannosamine kinase, EC 2.7.1.60
   ATP + N-Acetyl-D-mannosamine -> H+ + ADP + N-Acetyl-D-mannosamine 6-phosphate  (cytosol)
   Genes: nanK

125. N-acetylmannosamine 6-phosphate epimerase, EC 5.1.3.9
   N-Acetyl-D-mannosamine 6-phosphate -> N-Acetyl-D-glucosamine 6-phosphate  (cytosol)
   Genes: nanE

126. N-acetylglucosamine-6-phosphate deacetylase, EC 3.5.1.25
   N-Acetyl-D-glucosamine 6-phosphate + H2O -> Acetate + D-Glucosamine 6-phosphate  (cytosol)
   Genes: nagA

127. Glucosamine-6-phosphate deaminase, EC 3.5.99.6
   H2O + D-Glucosamine 6-phosphate -> Ammonium + D-Fructose 6-phosphate  (cytosol)
   Genes: nagB

128. N-acetylmannosamine 6-phosphate epimerase, EC 5.1.3.9
   N-Acetyl-D-glucosamine 6-phosphate -> N-Acetyl-D-mannosamine 6-phosphate  (cytosol)
   Genes: nanE

129. Arbutin 6-phosphate glucohydrolase, EC 3.2.1.86
   Arbutin 6-phosphate + H2O -> D-Glucose 6-phosphate + Hydroquinone  (cytosol)
   Genes: bglA or bglB or ascB

130. Adenosine hydrolase, EC 3.2.-.-
   Adenosine + H2O -> D-Ribose + Adenine  (cytosol)
   Genes: rihC

131. Ribokinase, EC 2.7.1.15
   D-Ribose + ATP -> H+ + Alpha-D-Ribose 5-phosphate + ADP  (cytosol)
   Genes: rbsK

132. Ribose 5-phosphate phosphatase, EC 3.1.3.5
   Alpha-D-Ribose 5-phosphate + H2O -> D-Ribose + Phosphate  (cytosol)
   Genes: ybiV or yqaB or umpH or hxpA or yidA

133. Phosphopentomutase, EC 5.4.2.7
   Alpha-D-Ribose 5-phosphate -> Alpha-D-Ribose 1-phosphate  (cytosol)
   Genes: deoB

134. Phosphopentomutase, EC 5.4.2.7
   Alpha-D-Ribose 1-phosphate -> Alpha-D-Ribose 5-phosphate  (cytosol)
   Genes: deoB

135. Ribose 1-phosphokinase
   Alpha-D-Ribose 1-phosphate + ATP -> H+ + D-Ribose 1,5-bisphosphate + ADP  (cytosol)

136. Ribose-1,5-bisphosphokinase, EC 2.7.4.23
   D-Ribose 1,5-bisphosphate + ATP -> ADP + 5-Phospho-alpha-D-ribose 1-diphosphate  (cytosol)
   Genes: phnN

137. Fructose-1-phosphate kinase, EC 2.7.1.56
   D-Fructose 1-phosphate + ATP -> H+ + ADP + D-Fructose 1,6-bisphosphate  (cytosol)
   Genes: fruK

138. 2,3 dioxo-L-gulonate reductase, EC 1.1.1.130
   H+ + 2,3-Dioxo-L-gulonate + Nicotinamide adenine dinucleotide - reduced -> Nicotinamide adenine dinucleotide + 3-Dehydro-L-gulonate  (cytosol)
   Genes: yiaK

139. 3-keto-L-gulonate kinase, EC 2.7.1.53
   ATP + 3-Dehydro-L-gulonate -> H+ + 3-keto-L-gulonate-6-phosphate + ADP  (cytosol)
   Genes: lyxK

140. 3-keto-L-gulonate 6-phosphate decarboxylase, EC 4.1.1.85
   H+ + 3-keto-L-gulonate-6-phosphate -> L-Xylulose 5-phosphate + CO2  (cytosol)
   Genes: ulaD or sgbH

141. L-xylulose 5-phosphate 3-epimerase, EC 5.1.3.22
   L-Xylulose 5-phosphate -> L-Ribulose 5-phosphate  (cytosol)
   Genes: ulaE or sgbU

142. L-ribulose-phosphate 4-epimerase, EC 5.1.3.4
   L-Ribulose 5-phosphate -> D-Xylulose 5-phosphate  (cytosol)
   Genes: araD or ulaF or sgbE

143. L-ribulose-phosphate 4-epimerase, EC 5.1.3.4
   D-Xylulose 5-phosphate -> L-Ribulose 5-phosphate  (cytosol)
   Genes: araD or ulaF or sgbE

144. 2,5-diketo-D-gluconate reductase, EC 1.1.1.274, 1.1.1.346
   H+ + 2,5-diketo-D-gluconate + Nicotinamide adenine dinucleotide phosphate - reduced -> 2-Dehydro-L-gulonate + Nicotinamide adenine dinucleotide phosphate  (cytosol)
   Genes: dkgA or dkgB

145. 2-dehydro-L-gulonate reductase (NADPH), EC 1.1.1.79, 1.1.1.81
   H+ + 2-Dehydro-L-gulonate + Nicotinamide adenine dinucleotide phosphate - reduced -> L-Idonate + Nicotinamide adenine dinucleotide phosphate  (cytosol)
   Genes: ghrB

146. 2-dehydro-L-gulonate reductase (NADH), EC 1.1.1.79, 1.1.1.81
   H+ + 2-Dehydro-L-gulonate + Nicotinamide adenine dinucleotide - reduced -> Nicotinamide adenine dinucleotide + L-Idonate  (cytosol)
   Genes: ghrB

147. 2-Dehydro-L-gulonate reductase to gluconate (NADH), EC 1.1.1.79, 1.1.1.81
   H+ + 2-Dehydro-L-gulonate + Nicotinamide adenine dinucleotide - reduced -> Nicotinamide adenine dinucleotide + D-Gluconate  (cytosol)
   Genes: ghrB

148. 2-Dehydro-L-gulonate reductase to gluconate (NADPH), EC 1.1.1.79, 1.1.1.81
   H+ + 2-Dehydro-L-gulonate + Nicotinamide adenine dinucleotide phosphate - reduced -> D-Gluconate + Nicotinamide adenine dinucleotide phosphate  (cytosol)
   Genes: ghrB

149. A-galactosidase (melibiose), EC 3.2.1.22
   H2O + Melibiose -> D-Glucose + D-Galactose  (cytosol)
   Genes: melA

150. 3-(3-hydroxy-phenyl)propionate hydroxylase, EC 1.14.13.127
   H+ + O2 + 3-(3-hydroxy-phenyl)propionate + Nicotinamide adenine dinucleotide - reduced -> 3-(2,3-Dihydroxyphenyl)propanoate + Nicotinamide adenine dinucleotide + H2O  (cytosol)
   Genes: mhpA